Path2Models BMID000000141309: Riboflavin metabolism
Organism: Escherichia coli O157:H7 str. Sakai
13 reactions and 18 genes.
The model assigns no subsystems; reactions are grouped by the KEGG pathway of their KEGG reaction, so a group may be only a fragment of its pathway. Arrows are two-way because the pipeline did not curate directions.

- H(+) + ATP + flavin mononucleotide <=> diphosphate(3-) + FAD in the intracellular. ATP:FMN adenylyltransferase (EC 2.7.7.2), encoded by ECs0028 or MetaCyc_GJFA_26_MONOMER.
- 3 H2O + GTP <=> 2 H(+) + diphosphate(3-) + formate + 2,5-diamino-4-hydroxy-6-(5-phosphonatoribosylamino)pyrimidine(3-) in the intracellular. GTP 7,8-8,9-dihydrolase (diphosphate-forming) (EC 3.5.4.25), encoded by ECs1850 or MetaCyc_GJFA_1825_MONOMER.
- H(+) + H2O + 2,5-diamino-4-hydroxy-6-(5-phosphonatoribosylamino)pyrimidine(3-) <=> NH4(+) + 5-amino-6-(5-phospho-D-ribosylamino)uracil in the intracellular. 2,5-Diamino-6-hydroxy-4-(5-phosphoribosylamino)-pyrimidine 2-aminohydrolase (EC 3.5.4.26), encoded by ECs0467 or MetaCyc_GJFA_461_MONOMER.
- H(+) + 5-amino-6-(5-phospho-D-ribosylamino)uracil + NADPH <=> 5-amino-6-(5-phospho-D-ribitylamino)uracil + NADP(+) in the intracellular. 5-amino-6-(5-phosphoribitylamino)uracil:NADP+ 1'-oxidoreductase (EC 1.1.1.193), encoded by ECs0467 or MetaCyc_GJFA_461_MONOMER.
- 5-amino-6-(D-ribitylamino)uracil + phosphate <=> 5-amino-6-(5-phospho-D-ribitylamino)uracil + H2O in the intracellular. R07280 (EC 3.1.3.-), no gene assigned.
- 2 H(+) + flavin mononucleotide + NADPH <=> FMNH2 + NADP(+) in the intracellular. FMNH2:NADP+ oxidoreductase (EC 1.5.1.-, 1.5.1.29, 1.5.1.38, 1.5.1.39), encoded by ECs1020 or ECs4772 or MetaCyc_GJFA_4754_MONOMER or MetaCyc_GJFA_1018_MONOMER.
- 2 H(+) + NADH(2-) + flavin mononucleotide <=> FMNH2 + NAD(+) in the intracellular. FMNH2:NAD+ oxidoreductase (EC 1.5.1.-, 1.5.1.29, 1.5.1.39, 1.5.1.41, 1.5.1.42), encoded by ECs4772 or ECs1020.
- H(+) + 1-deoxy-L-glycero-tetrulose 4-phosphate + formate <=> D-ribulose 5-phosphate(2-) in the intracellular. D-ribulose 5-phosphate formate-lyase (L-3,4-dihydroxybutan-2-one 4-phosphate-forming) (EC 4.1.99.12), encoded by ECs3929 or MetaCyc_GJFA_3888_MONOMER.
- H2O + flavin mononucleotide <=> riboflavin + phosphate in the intracellular. riboflavin-5-phosphate phosphohydrolase (acid optimum) (EC 3.1.3.-, 3.1.3.2), encoded by ECs1136 or ECs5037.
- H(+) + flavin mononucleotide + ADP <=> riboflavin + ATP in the intracellular. ATP:riboflavin 5'-phosphotransferase (EC 2.7.1.26), encoded by ECs0028 or MetaCyc_GJFA_26_MONOMER.
- H(+) + riboflavin + 5-amino-6-(D-ribitylamino)uracil <=> H(+) + 2 6,7-dimethyl-8-(1-D-ribityl)lumazine in the intracellular. 6,7-Dimethyl-8-(1-D-ribityl)lumazine:6,7-dimethyl-8-(1-D-ribityl)lumazine 2,3-butanediyltransferase (EC 2.5.1.9), encoded by ECs2371 or MetaCyc_GJFA_2342_MONOMER.
- H(+) + 6,7-dimethyl-8-(1-D-ribityl)lumazine + 2 H2O + phosphate <=> H(+) + 1-deoxy-L-glycero-tetrulose 4-phosphate + 5-amino-6-(D-ribitylamino)uracil in the intracellular. 5-amino-6-(D-ribitylamino)uracil butanedionetransferase (EC 2.5.1.78, 2.5.1.9), encoded by ECs0468 or MetaCyc_GJFA_462_MONOMER.
- H(+) + CDP + flavin mononucleotide <=> riboflavin + CTP(3-) in the intracellular. CTP:riboflavin 5'-phosphotransferase (EC 2.7.1.161), encoded by ECs0028.